One subsystem of Diaphorobacter-nitroreducens (paromita98/RECONSTRUCTION-OF-GENOME-SCALE-METABOLIC-MODEL), a genome-scale metabolic model of Diaphorobacter nitroreducens: 7 reactions.

- Glycerol-3-phosphate + Menaquinone 7 => Glycerone-phosphate + mql7 in the cytosol. glycerol-3-phosphate dehydrogenase (menaquinone 7) (EC 1.1.5.3), no gene assigned.
- Glycerol-3-phosphate + Ubiquinone-8 => Glycerone-phosphate + Ubiquinol-8 in the cytosol. sn-glycerol 3-phosphate:ubiquinone-8 oxidoreductase (EC 1.1.5.3), no gene assigned.
- Glycerol-3-phosphate + Menaquinone 8 => Glycerone-phosphate + Menaquinol 8 in the cytosol. glycerol-3-phosphate dehydrogenase (menaquinone-8) (EC 1.1.5.3), no gene assigned.
- Glycerol-3-phosphate + 2-Demethylmenaquinone 8 => Glycerone-phosphate + 2-Demethylmenaquinol 8 in the cytosol. anaerobic glycerol-3-phosphate dehydrogenase (EC 1.1.5.3), no gene assigned.
- Glycerol-3-phosphate + methylmenaquinone 7 => Glycerone-phosphate + methymenaquinol 7 in the cytosol. glycerol-3-phosphate dehydrogenase (methylmenaquinone 7) (EC 1.1.5.3), no gene assigned.
- Glycerol-3-phosphate + Q => Glycerone-phosphate + QH2 in the cytosol. sn-glycerol 3-phosphate:ubiquinone oxidoreductase (EC 1.1.5.3), no gene assigned.
- Glycerol-3-phosphate + Chinone => Glycerone-phosphate + Quinol in the cytosol. sn-glycerol 3-phosphate:quinone oxidoreductase (EC 1.1.5.3), no gene assigned.

Subsystem: glycerol-3-phosphate to cytochrome bo oxidase electron transfer